CS_bin_14_pep (JianfengLiu1/Biohydrogen_GEMs_iMeta): Membrane Lipid Metabolism
Organism: an organism or community that the file does not name
20 reactions and 4 genes.
The model file names no subsystems; reactions are grouped by the subsystem or pathway that their identifiers have in BiGG, VMH, KEGG or MetaCyc, so a group may be only a fragment of its pathway.

1. Acyl-CoA dehydrogenase (dodecanoyl-CoA) (ACOAD5f), EC 1.3.3.6, 1.3.8.7, 1.3.8.8, 1.3.99.-, 1.3.99.3
   Dodecanoyl-CoA (n-C12:0CoA) + Flavin adenine dinucleotide oxidized <=> Trans-Dodec-2-enoyl-CoA + Flavin adenine dinucleotide reduced  (cytosol)

2. 3-hydroxyacyl-CoA dehydratase (3-hydroxydodecanoyl-CoA) (ECOAH5), EC 4.2.1.17, 4.2.1.74
   (S)-3-Hydroxydodecanoyl-CoA <=> Trans-Dodec-2-enoyl-CoA + H2O  (cytosol)
   Genes: CS_bin_14_GM000055 or CS_bin_14_GM000881

3. 3-cis-2-trans-enoyl-CoA isomerase (CTECOAI6), EC 5.3.3.8
   Tetradecenoyl-CoA (n-C14:1CoA) <=> Trans-Tetradec-2-enoyl-CoA  (cytosol)
   Genes: CS_bin_14_GM000055 or CS_bin_14_GM000881

4. 3-hydroxyacyl-CoA dehydratase (3-hydroxytetradecanoyl-CoA) (ECOAH6), EC 4.2.1.17, 4.2.1.74
   (S)-3-Hydroxytetradecanoyl-CoA <=> H2O + Trans-Tetradec-2-enoyl-CoA  (cytosol)
   Genes: CS_bin_14_GM000055 or CS_bin_14_GM000881

5. 3-cis-2-trans-enoyl-CoA isomerase (CTECOAI7), EC 5.3.3.8
   Hexadecenoyl-CoA (n-C16:1CoA) <=> Trans-Hexadec-2-enoyl-CoA  (cytosol)
   Genes: CS_bin_14_GM000055 or CS_bin_14_GM000881

6. 3-hydroxyacyl-CoA dehydratase (3-hydroxyhexadecanoyl-CoA) (ECOAH7), EC 4.2.1.17, 4.2.1.74
   (S)-3-Hydroxyhexadecanoyl-CoA <=> H2O + Trans-Hexadec-2-enoyl-CoA  (cytosol)
   Genes: CS_bin_14_GM000055 or CS_bin_14_GM000881

7. 3-cis-2-trans-enoyl-CoA isomerase (CTECOAI8), EC 5.3.3.8
   Octadecenoyl-CoA (n-C18:1CoA) <=> Trans-Octadec-2-enoyl-CoA  (cytosol)
   Genes: CS_bin_14_GM000055 or CS_bin_14_GM000881

8. 3-hydroxyacyl-CoA dehydratase (3-hydroxyoctadecanoyl-CoA) (ECOAH8), EC 4.2.1.134, 4.2.1.17
   (S)-3-Hydroxyoctadecanoyl-CoA <=> H2O + Trans-Octadec-2-enoyl-CoA  (cytosol)
   Genes: CS_bin_14_GM000055 or CS_bin_14_GM000881

9. 3-hydroxyacyl-CoA dehydratase (3-hydroxyhexanoyl-CoA) (ECOAH2), EC 4.2.1.17, 4.2.1.74
   (S)-3-Hydroxyhexanoyl-CoA <=> H2O + Trans-Hex-2-enoyl-CoA  (cytosol)
   Genes: CS_bin_14_GM000055 or CS_bin_14_GM000881

10. 3-hydroxyacyl-CoA dehydratase (3-hydroxyoctanoyl-CoA) (ECOAH3), EC 4.2.1.17, 4.2.1.74
   (S)-3-Hydroxyoctanoyl-CoA <=> H2O + Trans-Oct-2-enoyl-CoA  (cytosol)
   Genes: CS_bin_14_GM000055 or CS_bin_14_GM000881

11. 3-hydroxyacyl-CoA dehydratase (3-hydroxydecanoyl-CoA) (ECOAH4), EC 4.2.1.17, 4.2.1.74
   (S)-3-Hydroxydecanoyl-CoA <=> Trans-Dec-2-enoyl-CoA + H2O  (cytosol)
   Genes: CS_bin_14_GM000055 or CS_bin_14_GM000881

12. 3-hydroxyacyl-CoA dehydrogenase (acetoacetyl-CoA) (HACD1), EC 1.1.1.35
   Acetoacetyl-CoA + H+ + Nicotinamide adenine dinucleotide - reduced <=> (S)-3-Hydroxybutanoyl-CoA + Nicotinamide adenine dinucleotide  (cytosol)

13. 3-hydroxyacyl-CoA dehydratase (3-hydroxybutanoyl-CoA) (ECOAH1), EC 4.2.1.150, 4.2.1.17, 4.2.1.55
   (S)-3-Hydroxybutanoyl-CoA <=> Crotonoyl-CoA + H2O  (cytosol)
   Genes: CS_bin_14_GM000055 or CS_bin_14_GM000881

14. 3-hydroxyacyl-CoA dehydrogenase (3-oxooctadecanoyl-CoA) (HACD8i), EC 1.1.1.35
   (S)-3-Hydroxyoctadecanoyl-CoA + Nicotinamide adenine dinucleotide => 3-Oxooctadecanoyl-CoA + H+ + Nicotinamide adenine dinucleotide - reduced  (cytosol)
   Genes: CS_bin_14_GM000881

15. Acetyl-CoA acyltransferase (hexadecanoyl-CoA), (r) (ACACT8r)
   3-Oxooctadecanoyl-CoA + Coenzyme A <=> Acetyl-CoA + Palmitoyl-CoA (n-C16:0CoA)  (cytosol)

16. Acetyl-CoA C-acyltransferase (hexanoyl-CoA) (r) (ACACT3r), EC 2.3.1.9
   Acetyl-CoA + Hexanoyl-CoA (n-C6:0CoA) <=> 3-Oxooctanoyl-CoA + Coenzyme A  (cytosol)

17. Acetyl-CoA C-acyltransferase (decanoyl-CoA) (r) (ACACT5r), EC 2.3.1.9
   Acetyl-CoA + Decanoyl-CoA (n-C10:0CoA) <=> 3-Oxododecanoyl-CoA + Coenzyme A  (cytosol)

18. 3-hydroxyacyl-CoA dehydrogenase (3-oxododecanoyl-CoA) (HACD5), EC 1.1.1.211, 1.1.1.35
   3-Oxododecanoyl-CoA + H+ + Nicotinamide adenine dinucleotide - reduced <=> (S)-3-Hydroxydodecanoyl-CoA + Nicotinamide adenine dinucleotide  (cytosol)

19. Acetyl-CoA carboxylase (ACCOAC), EC 6.4.1.2
   Acetyl-CoA + ATP + Bicarbonate => ADP + H+ + Malonyl CoA + Phosphate  (cytosol)
   Genes: CS_bin_14_GM001460

20. Malonyl-CoA-ACP transacylase (MCOATA), EC 2.3.1.-, 2.3.1.0, 2.3.1.39, 2.3.1.85, 2.3.1.86
   Acyl carrier protein + Malonyl CoA <=> Coenzyme A + Malonyl-[acyl-carrier protein]  (cytosol)
   Genes: CS_bin_14_GM001713